Cardiolipin Biosynthesis CL(i-14:0/18:0/19:0/21:0) (PW241969)

Organism: Homo sapiens
Category: Metabolic

Description
Cardiolipin (CL) is an important component of the inner mitochondrial membrane where it constitutes about 20% of the total lipid composition. It is essential for the optimal function of numerous enzymes that are involved in mitochondrial energy metabolism (Wikipedia). Cardiolipin biosynthesis occurs mainly in the mitochondria, but there also exists an alternative synthesis route for CDP-diacylglycerol that takes place in the endoplasmic reticulum. This second route may supplement this pathway. All membrane-localized enzymes are coloured dark green in the image. First, dihydroxyacetone phosphate (or glycerone phosphate) from glycolysis is used by the cytosolic enzyme glycerol-3-phosphate dehydrogenase [NAD(+)] to synthesize sn-glycerol 3-phosphate. Second, the mitochondrial outer membrane enzyme glycerol-3-phosphate acyltransferase esterifies an acyl-group to the sn-1 position of sn-glycerol 3-phosphate to form 1-acyl-sn-glycerol 3-phosphate (lysophosphatidic acid or LPA). Third, the enzyme 1-acyl-sn-glycerol-3-phosphate acyltransferase converts LPA into phosphatidic acid (PA or 1,2-diacyl-sn-glycerol 3-phosphate) by esterifying an acyl-group to the sn-2 position of the glycerol backbone. PA is then transferred to the inner mitochondrial membrane to continue cardiolipin synthesis. Fourth, magnesium-dependent phosphatidate cytidylyltransferase catalyzes the conversion of PA into CDP-diacylglycerol. Fifth, CDP-diacylglycerol--glycerol-3-phosphate 3-phosphatidyltransferase synthesizes phosphatidylglycerophosphate (PGP). Sixth, phosphatidylglycerophosphatase and protein-tyrosine phosphatase dephosphorylates PGP to form phosphatidylglycerol (PG). Last, cardiolipin synthase catalyzes the synthesis of cardiolipin by transferring a phosphatidyl group from a second CDP-diacylglycerol to PG. It requires a divalent metal cation cofactor.

Proteins
Glycerol-3-phosphate dehydrogenase [NAD(+)], cytoplasmic (GPD1, P21695); 1-Acyl-sn-glycerol-3-phosphate acyltransferase epsilon (AGPAT5, Q9NUQ2); Phosphatidate cytidylyltransferase 2 (CDS2, O95674); CDP-diacylglycerol--glycerol-3-phosphate 3-phosphatidyltransferase, mitochondrial (PGS1, Q32NB8); Phosphatidylglycerophosphatase and protein-tyrosine phosphatase 1 (PTPMT1, Q8WUK0); Cardiolipin synthase (CRLS1, Q9UJA2); Glycerol-3-phosphate acyltransferase

Genes in the diagram
GPAM

Metabolites
Coenzyme A; Cytidine monophosphate; Cytidine triphosphate; Dihydroxyacetone phosphate; Glycerol 3-phosphate; Hydrogen Ion; Isotetradecanoyl-CoA; LysoPA(i-14:0/0:0); NAD; NADH; PG(16:0/16:0); Phosphate; Pyrophosphate; Stearoyl-CoA; Water

Reactions among these elements
1. Dihydroxyacetone phosphate + NADH => Glycerol 3-phosphate + NAD; catalyst: Glycerol-3-phosphate dehydrogenase [NAD(+)], cytoplasmic (GPD1)
2. Isotetradecanoyl-CoA + Glycerol 3-phosphate => Coenzyme A + LysoPA(i-14:0/0:0); catalyst: Glycerol-3-phosphate acyltransferase (GPAM)

References
PMID 16678169, PMID 21173190, PMID 22409430, PMID 18238778, PMID 16460752